Propanoate metabolism in Gardnerella vaginalis
Subsystem of 2702.491 (emmamglass/bacterialvaginosis_interactions), a genome-scale metabolic model of Gardnerella vaginalis. It holds 4 reactions and 4 genes.
The model file names no subsystems; reactions are grouped by the subsystem or pathway that their identifiers have in BiGG, VMH, KEGG or MetaCyc, so a group may be only a fragment of its pathway.
Gene identifiers with a prefix, such as gva:HMPREF0424_0623, appear to be sequence matches in KEGG and can belong to other species.

- Propionate + ATP <=> Propionyl phosphate + ADP in the cytosol. ATP:propanoate phosphotransferase (EC 2.7.2.1, 2.7.2.15), encoded by gva:HMPREF0424_0623.
- Phosphate + Propionyl-CoA <=> CoA + Propionyl phosphate in the cytosol. PTAALT-RXN (EC 2.3.1.-, 2.3.1.222, 2.3.1.8), encoded by gva:HMPREF0424_0624.
- 2-Hydroxybutyrate + NAD <=> 2-Oxobutyrate + NADH + H+ in the cytosol. 2-Hydroxybutyrate:NAD+ oxidoreductase (EC 1.1.1.27), encoded by gva:HMPREF0424_0663.
- CoA + 2-Oxobutyrate <=> Formate + Propionyl-CoA in the cytosol. 2-Oxobutanoate formate lyase (EC 2.3.1.-, 2.3.1.54), encoded by gva:HMPREF0424_0886.

Genes: gva:HMPREF0424_0623, gva:HMPREF0424_0663, gva:HMPREF0424_0624, gva:HMPREF0424_0886